The Consensus Genome-Scale Metabolic Model of Yeast (hongzhonglu/digital_cell_course): Methylglyoxal metabolism
Organism: Saccharomyces cerevisiae S288C
6 reactions and 6 genes.

1. Putative aryl-alcohol dehydrogenase AAD3 (EC 1.1.1.-) (r_4175)
   NAD + 3-chlorobenzyl alcohol <=> H+ + NADH + 3-chlorobenzaldehyde  (cytoplasm)
   Genes: AAD3 [YCR107W] or AAD4 [YDL243C] or AAD10 [YJR155W] or AAD14 [YNL331C] or AAD15 [YOL165C] or YPL088W
   Note: added after new annotation (PR #142)

2. Putative aryl-alcohol dehydrogenase AAD3 (EC 1.1.1.-) (r_4176)
   NAD + 3-hydroxybenzyl alcohol <=> H+ + NADH + 3-hydroxybenzaldehyde  (cytoplasm)
   Genes: AAD3 [YCR107W] or AAD4 [YDL243C] or AAD10 [YJR155W] or AAD14 [YNL331C] or AAD15 [YOL165C] or YPL088W
   Note: added after new annotation (PR #142)

3. Putative aryl-alcohol dehydrogenase AAD3 (EC 1.1.1.-) (r_4177)
   NAD + 3-methylbenzyl alcohol <=> H+ + NADH + 3-methylbenzaldehyde  (cytoplasm)
   Genes: AAD3 [YCR107W] or AAD4 [YDL243C] or AAD10 [YJR155W] or AAD14 [YNL331C] or AAD15 [YOL165C] or YPL088W
   Note: added after new annotation (PR #142)

4. Putative aryl-alcohol dehydrogenase AAD3 (EC 1.1.1.-) (r_4178)
   NAD + 4-isopropylbenzyl alcohol <=> H+ + NADH + p-cumic aldehyde  (cytoplasm)
   Genes: AAD3 [YCR107W] or AAD4 [YDL243C] or AAD10 [YJR155W] or AAD14 [YNL331C] or AAD15 [YOL165C] or YPL088W
   Note: added after new annotation (PR #142)

5. Putative aryl-alcohol dehydrogenase AAD3 (EC 1.1.1.-) (r_4179)
   NAD + 4-methylbenzyl alcohol <=> H+ + NADH + 4-methylbenzaldehyde  (cytoplasm)
   Genes: AAD3 [YCR107W] or AAD4 [YDL243C] or AAD10 [YJR155W] or AAD14 [YNL331C] or AAD15 [YOL165C] or YPL088W
   Note: added after new annotation (PR #142)

6. Benzyl alcohol:NAD+ oxidoreductase (r_4180), EC 1.1.1.-
   NAD + benzyl alcohol <=> H+ + NADH + benzaldehyde  (cytoplasm)
   Genes: AAD3 [YCR107W] or AAD4 [YDL243C] or AAD10 [YJR155W] or AAD14 [YNL331C] or AAD15 [YOL165C] or YPL088W
   Note: added after new annotation (PR #142)